Cysteine metabolism in Saccharomyces cerevisiae S288C
Subsystem of iFF708 (TelmaAfonso/DeYeast), a genome-scale metabolic model of Saccharomyces cerevisiae S288C. It holds 10 reactions and 9 genes.

reaction | equation | compartment | EC | gene rule | PMID
Serine transacetylase | acetyl-CoA_C23H38N7O17P3S + L-serine_C3H7NO3 -> O-acetyl-L-serine_C5H9NO4 + coenzyme A_C21H36N7O16P3S | cytosol | 2.3.1.30 | - | -
Homoserine O-acetyltransferase | acetyl-CoA_C23H38N7O17P3S + L-homoserine_C4H9NO3 <-> O-acetyl-L-homoserine_C6H11NO4 + coenzyme A_C21H36N7O16P3S | cytosol | 2.3.1.31 | MET2 [YNL277W] | -
Putative cysteine synthase | H2S_H2S + O-acetyl-L-serine_C5H9NO4 -> acetate_C2H4O2 + L-cysteine_C3H7NO2S | cytosol | 2.5.1.47 | MCY1 [YGR012W] | -
Sulfate adenylyltransferase | sulfate_H2O4S + ATP_C10H16N5O13P3 -> 5'-adenylyl sulfate_C10H14N5O10PS + diphosphate_H4O7P2 | cytosol | 2.7.7.4 | MET3 [YJR010W] | -
ADP-sulfurylase | sulfate_H2O4S + ADP_C10H15N5O10P2 <-> phosphate_H3O4P + 5'-adenylyl sulfate_C10H14N5O10PS | cytosol | 2.7.7.5 | APA1 [YCL050C] | -
Adenylyl-sulfate kinase | ATP_C10H16N5O13P3 + 5'-adenylyl sulfate_C10H14N5O10PS -> 3'-phospho-5'-adenylyl sulfate_C10H15N5O13P2S + ADP_C10H15N5O10P2 | cytosol | 2.7.1.25 | MET14 [YKL001C] | -
Phosphoadenosine phosphosulfate reductase | 3'-phospho-5'-adenylyl sulfate_C10H15N5O13P2S + thioredoxin dithiol_C6H9NO2S2R2 -> sulfite_H2O3S + thioredoxin disulfide_C6H7NO2S2R2 + adenosine 3',5'-bisphosphate_C10H15N5O10P2 | cytosol | 1.8.4.8 | MET16 [YPR167C] | -
3'(2'),5'-bisphosphate nucleotidase | adenosine 3',5'-bisphosphate_C10H15N5O10P2 -> phosphate_H3O4P + AMP_C10H14N5O7P | cytosol | 3.1.3.7 | MET22 [YOL064C] | -
Sulfite reductase [NADPH] subunit beta | sulfite_H2O3S + 3 NADPH_C21H30N7O17P3 <-> H2S_H2S + 3 NADP(+)_C21H28N7O17P3 | cytosol | 1.8.1.2 | MET5 [YJR137C] | -
Sulfite reductase [NADPH] flavoprotein component | sulfite_H2O3S + 3 NADPH_C21H30N7O17P3 <-> H2S_H2S + 3 NADP(+)_C21H28N7O17P3 | cytosol | 1.8.1.2 | MET10 [YFR030W] | -